Model Exported from COBRA Toolbox (emilpaulitz/PCM): Ubiquinone and other terpenoid-quinone biosynthesis
Organism: an organism or community that the file does not name
25 reactions and 8 genes.

reaction | equation | compartment | EC | gene rule | PMID
phytyl-diphosphate:homogentisate phytyltransferase (decarboxylating) | Homogentisate + [PR010401] Phytyl_diphosphate -> Diphosphate, Pyrophosphate + 2-Methyl-6-phytylquinol + CO2, carbon dioxide | chloroplast | - | ATKyr_1_2G20340 | -
S-adenosyl-L-methionine:2-methyl-6-phytyl-1,4-benzoquinol C3-methyltransferase | 2-Methyl-6-phytylquinol + S-Adenosylmethionine -> H+, proton + 2,3-Dimethyl-5-phytylquinol + Adenosylhomocysteine | chloroplast | - | ATKyr_1_3G58000 | -
chorismate hydroxymutase | 2 H+, proton + Chorismate -> Isochorismate | chloroplast | - | ATKyr_1_1G27580 | -
chorismate hydroxymutase (reversible) | Isochorismate -> 2 H+, proton + Chorismate | chloroplast | - | ATKyr_1_1G27580 | -
chorismate hydroxymutase | 2 H+, proton + Chorismate -> Isochorismate | chloroplast | - | ATKyr_1_1G67040 | -
chorismate hydroxymutase (reversible) | Isochorismate -> 2 H+, proton + Chorismate | chloroplast | - | ATKyr_1_1G67040 | -
O-succinylbenzoate:CoA ligase (AMP-forming) | Adenosine 5-triphosphate + 3 H+, proton + 2-Succinylbenzoate + CoA -> Adenosine 5-monophosphate + Diphosphate, Pyrophosphate + 2-Succinylbenzoyl-CoA | chloroplast | - | - | -
4-(2-carboxyphenyl)-4-oxobutanoyl-CoA dehydratase (cyclizing) | 2-Succinylbenzoyl-CoA -> H2O, water + 1,4-Dihydroxy-2-naphthoyl-CoA | chloroplast | - | - | -
S-adenosyl-L-methionine:2-phytyl-1,4-naphthoquinol C-methyltransferase (reversible) | H+, proton + Phylloquinol + Adenosylhomocysteine -> Demethylphylloquinol + S-Adenosylmethionine | chloroplast | - | ATKyr_1_1G31740 | -
S-adenosyl-L-methionine:2-phytyl-1,4-naphthoquinol C-methyltransferase | Demethylphylloquinol + S-Adenosylmethionine -> H+, proton + Phylloquinol + Adenosylhomocysteine | chloroplast | - | ATKyr_1_1G31740 | -
S-adenosyl-L-methionine:2-methyl-6-phytyl-1,4-benzoquinol C3-methyltransferase (reversible) | H+, proton + 2,3-Dimethyl-5-phytylquinol + Adenosylhomocysteine -> 2-Methyl-6-phytylquinol + S-Adenosylmethionine | chloroplast | - | ATKyr_1_3G58000 | -
delta-tocopherol lyase (decyclizing) | 2-Methyl-6-phytylquinol -> delta-Tocopherol | chloroplast | - | ATKyr_1_4G40090 | -
delta-tocopherol lyase (decyclizing) (reversible) | delta-Tocopherol -> 2-Methyl-6-phytylquinol | chloroplast | - | ATKyr_1_4G40090 | -
S-adenosyl-L-methionine:delta-tocopherol 5-O-methyltransferase | delta-Tocopherol + S-Adenosylmethionine -> H+, proton + beta-Tocopherol + Adenosylhomocysteine | chloroplast | - | ATKyr_1_1G57920 | -
2-succinyl-5-enolpyruvyl-6-hydroxy-3-cyclohexene-1-carboxylate synthase | alpha-Ketoglutarate, 2-Oxoglutarate + 2 H+, proton + Isochorismate -> 2-Succinyl-5-enolpyruvyl-6-hydroxy-3-cyclohexene-1-carboxylate + CO2, carbon dioxide | chloroplast | - | - | -
2-succinyl-6-hydroxy-2,4-cyclohexadiene-1-carboxylate synthase | 2-Succinyl-5-enolpyruvyl-6-hydroxy-3-cyclohexene-1-carboxylate -> Pyruvate + H+, proton + (1R,6R)-6-Hydroxy-2-succinylcyclohexa-2,4-diene-1-carboxylate | chloroplast | - | - | -
S-adenosyl-L-methionine:6-geranylgeranyl-2-methylbenzene-1,4-diol C3-methyltransferase (reversible) | H+, proton + 6-Geranylgeranyl-2,3-dimethylbenzene-1,4-diol + Adenosylhomocysteine -> 6-Geranylgeranyl-2-methylbenzene-1,4-diol + S-Adenosylmethionine | chloroplast | - | ATKyr_1_3G58000 | -
S-adenosyl-L-methionine:6-geranylgeranyl-2-methylbenzene-1,4-diol C3-methyltransferase | 6-Geranylgeranyl-2-methylbenzene-1,4-diol + S-Adenosylmethionine -> H+, proton + 6-Geranylgeranyl-2,3-dimethylbenzene-1,4-diol + Adenosylhomocysteine | chloroplast | - | ATKyr_1_3G58000 | -
NADPH:demethylphylloquinone oxidoreductase | NADPH + H+, proton + 2-Phytyl-1,4-naphthoquinone -> NADP+ + Demethylphylloquinol | chloroplast | - | ATKyr_1_5G17450 | -
NADPH:demethylphylloquinone oxidoreductase (reversible) | NADP+ + Demethylphylloquinol -> NADPH + H+, proton + 2-Phytyl-1,4-naphthoquinone | chloroplast | - | ATKyr_1_5G17450 | -
S-adenosyl-L-methionine:gamma-tocopherol 5-O-methyltransferase | gamma-Tocopherol + S-Adenosylmethionine -> H+, proton + alpha-Tocopherol + Adenosylhomocysteine | chloroplast | - | ATKyr_1_1G57920 | -
(1R,6R)-6-hydroxy-2-succinylcyclohexa-2,4-diene-1-carboxylate hydrolyase (2-succinylbenzoate-forming) | (1R,6R)-6-Hydroxy-2-succinylcyclohexa-2,4-diene-1-carboxylate -> H2O, water + 2-Succinylbenzoate | chloroplast | - | - | -
gamma-tocopherol lyase (decyclizing) | 2,3-Dimethyl-5-phytylquinol -> gamma-Tocopherol | chloroplast | - | ATKyr_1_4G40090 | -
gamma-tocopherol lyase (decyclizing) (reversible) | gamma-Tocopherol -> 2,3-Dimethyl-5-phytylquinol | chloroplast | - | ATKyr_1_4G40090 | -
phytyl-diphosphate:2-carboxy-1,4-naphthoquinone phytyltransferase | [PR010401] Phytyl_diphosphate + 2-Carboxy-1,4-naphthoquinone -> Diphosphate, Pyrophosphate + 2-Phytyl-1,4-naphthoquinone + CO2, carbon dioxide | chloroplast | - | - | -